One subsystem of GCF_000154205.1_ASM15420v1_genomic (zimmmermann-kogadeeva-group/GEMsembler), a genome-scale metabolic model of an organism or community that the file does not name: 5 reactions and 1 gene.

1. GTP 7,8-8,9-dihydrolase, EC 3.5.4.16
   H2O + GTP => 2 H+ + Formate + 7,8-Dihydroneopterin 3'-triphosphate  (cytosol)
   Genes: NZ_DS362247.1_253537_254079

2. formamidopyrimidine nucleoside triphosphate amidohydrolase, EC 3.5.4.16
   H2O + Formamidopyrimidine nucleoside triphosphate <=> H+ + Formate + 2,5-Diaminopyrimidine nucleoside triphosphate  (cytosol)
   Genes: NZ_DS362247.1_253537_254079

3. 2,5-Diaminopyrimidine nucleoside triphosphate mutase, EC 3.5.4.16
   2,5-Diaminopyrimidine nucleoside triphosphate <=> 2,5-Diamino-6-(5'-triphosphoryl-3',4'-trihydroxy-2'-oxopentyl)- amino-4-oxopyrimidine  (cytosol)
   Genes: NZ_DS362247.1_253537_254079

4. 2-Amino-4-hydroxy-6-(erythro-1,2,3-trihydroxypropyl) dihydropteridine triphosphate hydrolase, EC 3.5.4.16
   2,5-Diamino-6-(5'-triphosphoryl-3',4'-trihydroxy-2'-oxopentyl)- amino-4-oxopyrimidine => H2O + 7,8-Dihydroneopterin 3'-triphosphate  (cytosol)
   Genes: NZ_DS362247.1_253537_254079

5. GTP 8,9-hydrolase, EC 3.5.4.16
   H2O + GTP => H+ + Formamidopyrimidine nucleoside triphosphate  (cytosol)
   Genes: NZ_DS362247.1_253537_254079

Subsystem: drosopterin and aurodrosopterin biosynthesis